One subsystem of Model Exported from COBRA Toolbox (hongzhonglu/yeast_GEM_multi_omics_analysis), a genome-scale metabolic model of Saccharomyces cerevisiae S288C: 9 reactions and 10 genes.

- 2-dehydropantoate + H+ + NADPH => (R)-pantoate + NADP(+) in the cytoplasm. 2-dehydropantoate 2-reductase, encoded by PAN5.
- (R)-pantoate + ATP + beta-alanine => (R)-pantothenate + AMP + diphosphate + H+ in the cytoplasm. pantothenate synthase, encoded by PAN6.
- (R)-pantothenate + ATP => (R)-4'-phosphopantothenic acid + ADP + H+ in the cytoplasm. pantothenate kinase, encoded by CAB1.
- (R)-4'-phosphopantothenic acid + CTP + L-cysteine => CMP + diphosphate + H+ + N-[(R)-4-phosphonopantothenoyl]-L-cysteine in the cytoplasm. phosphopantothenate-cysteine ligase, encoded by CAB2.
- H+ + N-[(R)-4-phosphonopantothenoyl]-L-cysteine => CO2 + pantetheine 4'-phosphate in the cytoplasm. phosphopantothenoylcysteine decarboxylase, encoded by CAB3 and SIS2 and VHS3.
- ATP + H+ + pantetheine 4'-phosphate => 3'-dephospho-CoA + diphosphate in the cytoplasm. pantetheine-phosphate adenylyltransferase, encoded by CAB4.
- 3'-dephospho-CoA + ATP => ADP + CoA + H+ in the cytoplasm. dephospho-CoA kinase, encoded by CAB5.
- 3-methyl-2-oxobutanoate + 5,10-methylenetetrahydrofolate + H2O => 2-dehydropantoate + THF in the cytoplasm. 3-methyl-2-oxobutanoate hydroxymethyltransferase, encoded by ECM31.
- ATP + H+ + pantetheine 4'-phosphate => 3'-dephospho-CoA + diphosphate in the cytoplasm. panthetheine-phosphate adenylyltransferase, no gene assigned.

Subsystem: Pantothenate and coa biosynthesis